Pathway: Metabolic pathways - Nitrospira tepida (part 5 of 6)
KEGG pathway nti01100
Organism: Nitrospira tepida (Prokaryotes > Bacteria > Nitrospirota > Nitrospira)
Genes are placed on KEGG's reference pathway by orthology. The organism may not use every step.

## Further reactions
Nitrate <=> Nitrite. Nitrate + Hydroquinone <=> Nitrite + Quinone + H2O (R09497, EC 1.7.5.1). Catalysed by nitrate reductase / nitrite oxidoreductase, alpha subunit: DNFV4_00533, DNFV4_00537, DNFV4_03896; nitrate reductase / nitrite oxidoreductase, beta subunit: DNFV4_00532, DNFV4_00536, DNFV4_03895.
Nitrite <=> Ammonia. Ammonia + 2 H2O + 6 Ferricytochrome c <=> Nitrite + 6 Ferrocytochrome c + 6 H+ (R05712, EC 1.7.2.2). Catalysed by cytochrome c nitrite reductase small subunit: DNFV4_01907, DNFV4_03388.
GDP-4-dehydro-6-deoxy-D-mannose <=> GDP-L-fucose. GDP-L-fucose + NADP+ <=> GDP-4-dehydro-6-deoxy-D-mannose + NADPH + H+ (R05692, EC 1.1.1.271). Catalysed by GDP-L-fucose synthase: DNFV4_02999.
UDP-N-acetyl-alpha-D-glucosamine <=> UDP-N-acetyl-D-mannosamine (R00420, EC 5.1.3.14). Catalysed by UDP-N-acetylglucosamine 2-epimerase (non-hydrolysing): DNFV4_02987.
Hexadecanoic acid <=> Palmitoyl-CoA. ATP + Hexadecanoic acid + CoA <=> AMP + Palmitoyl-CoA + Diphosphate (R01280, EC 6.2.1.3). Catalysed by long-chain-fatty-acid---CoA ligase: DNFV4_00353.
Ubiquinone + NADH + H+ => Ubiquinol + NAD+. Ubiquinone + NADH + H+ + 4 H+ <=> Ubiquinol + NAD+ + 4 H+ (R11945, EC 7.1.1.2). Catalysed by NADH-quinone oxidoreductase subunit A: DNFV4_00406, DNFV4_00916; NADH-quinone oxidoreductase subunit B: DNFV4_00405, DNFV4_00915; NADH-quinone oxidoreductase subunit C: DNFV4_00404; NADH-quinone oxidoreductase subunit D: DNFV4_00403; NADH-quinone oxidoreductase subunit E: DNFV4_00913; NADH-quinone oxidoreductase subunit F: DNFV4_00912, DNFV4_03678; NADH-quinone oxidoreductase subunit H: DNFV4_00910; NADH-quinone oxidoreductase subunit I: DNFV4_00261, DNFV4_00401, DNFV4_00909, DNFV4_01877; NADH-quinone oxidoreductase subunit J: DNFV4_00400, DNFV4_00908; NADH-quinone oxidoreductase subunit K: DNFV4_00398, DNFV4_00907; NADH-quinone oxidoreductase subunit L: DNFV4_00247, DNFV4_00397, DNFV4_00906, DNFV4_04647; NADH-quinone oxidoreductase subunit M: DNFV4_00395, DNFV4_00396, DNFV4_00905; NADH-quinone oxidoreductase subunit N: DNFV4_00394, DNFV4_00904; NADH-quinone oxidoreductase subunit C/D: DNFV4_00914.
D-Ribose 5-phosphate <=> 5-Phospho-alpha-D-ribose 1-diphosphate. ATP + D-Ribose 5-phosphate <=> AMP + 5-Phospho-alpha-D-ribose 1-diphosphate (R01049, EC 2.7.6.1). Catalysed by ribose-phosphate pyrophosphokinase: DNFV4_01049.
Thiosulfate <=> Sulfate. Thiosulfate + 5 H2O + 8 Ferricytochrome c <=> 2 Sulfate + 8 Ferrocytochrome c + 10 H+ (R10151). Catalysed by sulfane dehydrogenase subunit SoxC: DNFV4_00024, DNFV4_02155; S-disulfanyl-L-cysteine oxidoreductase SoxD: DNFV4_00025, DNFV4_02154.
ADP + Orthophosphate <=> ATP + H2O. ATP + H2O <=> ADP + Orthophosphate (R00086, EC 3.6.1.15). Catalysed by nucleoside-triphosphatase: DNFV4_01819.
2-Oxoadipate <=> Glutaryl-CoA. 2-Oxoadipate + CoA + NAD+ <=> Glutaryl-CoA + CO2 + NADH + H+ (R01933, EC 1.2.1.-). Catalysed by dihydrolipoyl dehydrogenase: DNFV4_02719, DNFV4_04269.
Cadaverine <=> N-Hydroxycadaverine. Cadaverine + FADH2 + Oxygen <=> N-Hydroxycadaverine + FAD + H2O (R13598, EC 1.14.13.-). Catalysed by putrescine/cadaverine/1,3-diaminopropane N-hydroxylase: DNFV4_00723.
Malonyl-[acyl-carrier protein] + Hexadecanoyl-[acp] <=> 3-Oxostearoyl-[acp]. Hexadecanoyl-[acp] + Malonyl-[acyl-carrier protein] <=> 3-Oxostearoyl-[acp] + Acyl-carrier protein + CO2 (R07762, EC 2.3.1.179). Catalysed by 3-oxoacyl-[acyl-carrier-protein] synthase II: DNFV4_01077, DNFV4_02890, DNFV4_03399.
3-Oxostearoyl-[acp] <=> (3R)-3-Hydroxyoctadecanoyl-[acyl-carrier protein]. 3-Oxostearoyl-[acp] + NADPH + H+ <=> (3R)-3-Hydroxyoctadecanoyl-[acyl-carrier protein] + NADP+ (R07763, EC 1.1.1.100). Catalysed by 3-oxoacyl-[acyl-carrier protein] reductase: DNFV4_01075, DNFV4_02844, DNFV4_03701.
(3R)-3-Hydroxyoctadecanoyl-[acyl-carrier protein] <=> (2E)-Octadecenoyl-[acp]. (3R)-3-Hydroxyoctadecanoyl-[acyl-carrier protein] <=> (2E)-Octadecenoyl-[acp] + H2O (R07764, EC 2.3.1.-, 4.2.1.-). Catalysed by 3-hydroxyacyl-[acyl-carrier-protein] dehydratase: DNFV4_03141.
(2E)-Octadecenoyl-[acp] <=> Octadecanoyl-[acyl-carrier protein]. (2E)-Octadecenoyl-[acp] + NADH + H+ <=> Octadecanoyl-[acyl-carrier protein] + NAD+ (R07765, EC 1.3.1.9). Catalysed by enoyl-[acyl-carrier protein] reductase I: DNFV4_00501.
Retinol <=> Retinal. Retinol + NAD+ <=> Retinal + NADH + H+ (R02124, EC 1.1.1.1). Catalysed by alcohol dehydrogenase: DNFV4_04627; alcohol dehydrogenase, propanol-preferring: DNFV4_04174.
CoA <=> Acyl-carrier protein. CoA + Apo-[acyl-carrier protein] <=> Adenosine 3',5'-bisphosphate + Acyl-carrier protein (R01625, EC 2.7.8.-). Catalysed by 4'-phosphopantetheinyl transferase: DNFV4_02222.
Pantetheine 4'-phosphate <=> Dephospho-CoA. Dephospho-CoA + H2O <=> Pantetheine 4'-phosphate + AMP (R03036, EC 3.6.1.9). Catalysed by nucleoside triphosphate diphosphatase: DNFV4_01535.
Acetoacetyl-CoA <=> (S)-3-Hydroxybutanoyl-CoA. (S)-3-Hydroxybutanoyl-CoA + NADP+ <=> Acetoacetyl-CoA + NADPH + H+ (R01976, EC 1.1.1.157). Catalysed by 3-hydroxybutyryl-CoA dehydrogenase: DNFV4_00343.
Propanoyl-CoA <=> Enzyme N6-(S-propyldihydrolipoyl)lysine. Propanoyl-CoA + Enzyme N6-(dihydrolipoyl)lysine <=> CoA + Enzyme N6-(S-propyldihydrolipoyl)lysine (R10998, EC 2.3.1.168). Catalysed by 2-oxoisovalerate dehydrogenase E2 component (dihydrolipoyl transacylase): DNFV4_00345.
2,5-Dichloro-4-oxohex-2-enedioate <=> 2,5-Dichloro-carboxymethylenebut-2-en-4-olide. 2,5-Dichloro-carboxymethylenebut-2-en-4-olide + H2O <=> 2,5-Dichloro-4-oxohex-2-enedioate (R06835, EC 3.1.1.45). Catalysed by carboxymethylenebutenolidase: DNFV4_01838, DNFV4_02422.
L-Glutamate <=> L-Glutamine. L-Glutamine + H2O <=> L-Glutamate + Ammonia (R00256, EC 3.5.1.2, 6.3.5.5). Catalysed by carbamoyl-phosphate synthase large subunit: DNFV4_02939; carbamoyl-phosphate synthase small subunit: DNFV4_02942; phosphoribosylformylglycinamidine synthase subunit PurQ / glutaminase: DNFV4_01739.
2-Oxoglutarate <=> L-Glutamate. 2 L-Glutamate + NADP+ <=> L-Glutamine + 2-Oxoglutarate + NADPH + H+ (R00114, EC 1.4.1.13). Catalysed by glutamate synthase (NADPH) small chain: DNFV4_03551.
L-Glutamate <=> (S)-1-Pyrroline-5-carboxylate. (S)-1-Pyrroline-5-carboxylate + NAD+ + 2 H2O <=> L-Glutamate + NADH + H+ (R00707, EC 1.2.1.88). Catalysed by RHH-type transcriptional regulator, proline utilization regulon repressor / proline dehydrogenase / delta 1-pyrroline-5-carboxylate dehydrogenase: DNFV4_02846.
2-Oxoglutarate <=> L-Glutamate. L-Glutamate + NAD+ + H2O <=> 2-Oxoglutarate + Ammonia + NADH + H+ (R00243, EC 1.4.1.3). Catalysed by glutamate dehydrogenase (NAD(P)+): DNFV4_00656.
(4R)-4-Hydroxy-2-oxoglutarate <=> L-erythro-4-Hydroxyglutamate. L-erythro-4-Hydroxyglutamate + 2-Oxoglutarate <=> (4R)-4-Hydroxy-2-oxoglutarate + L-Glutamate (R05052, EC 2.6.1.1). Catalysed by aspartate aminotransferase: DNFV4_02917.
L-erythro-4-Hydroxyglutamate <=> L-1-Pyrroline-3-hydroxy-5-carboxylate. L-1-Pyrroline-3-hydroxy-5-carboxylate + NAD+ + 2 H2O <=> L-erythro-4-Hydroxyglutamate + NADH + H+ (R04444, EC 1.2.1.88). Catalysed by RHH-type transcriptional regulator, proline utilization regulon repressor / proline dehydrogenase / delta 1-pyrroline-5-carboxylate dehydrogenase: DNFV4_02846.
L-erythro-4-Hydroxyglutamate <=> L-1-Pyrroline-3-hydroxy-5-carboxylate. L-1-Pyrroline-3-hydroxy-5-carboxylate + NADP+ + 2 H2O <=> L-erythro-4-Hydroxyglutamate + NADPH + H+ (R04445, EC 1.2.1.88). Catalysed by RHH-type transcriptional regulator, proline utilization regulon repressor / proline dehydrogenase / delta 1-pyrroline-5-carboxylate dehydrogenase: DNFV4_02846.
L-erythro-4-Hydroxyglutamate <=> L-4-Hydroxyglutamate semialdehyde. L-erythro-4-Hydroxyglutamate + NADH + H+ <=> L-4-Hydroxyglutamate semialdehyde + NAD+ + H2O (R05051, EC 1.2.1.88). Catalysed by RHH-type transcriptional regulator, proline utilization regulon repressor / proline dehydrogenase / delta 1-pyrroline-5-carboxylate dehydrogenase: DNFV4_02846.
(4R)-4-Hydroxy-2-oxoglutarate <=> L-erythro-4-Hydroxyglutamate. D-Aspartate + (4R)-4-Hydroxy-2-oxoglutarate <=> Oxaloacetate + L-erythro-4-Hydroxyglutamate (R05053, EC 2.6.1.21). Catalysed by D-alanine transaminase: DNFV4_04124.
L-Serine + Glyoxylate <=> Glycine + Hydroxypyruvate. L-Serine + Pyruvate <=> Hydroxypyruvate + L-Alanine (R00585, EC 2.6.1.51). Catalysed by alanine-glyoxylate transaminase / serine-glyoxylate transaminase / serine-pyruvate transaminase: DNFV4_01484.
Glycine <=> L-2-Amino-3-oxobutanoic acid. Acetyl-CoA + Glycine <=> CoA + L-2-Amino-3-oxobutanoic acid (R00371, EC 2.3.1.29). Catalysed by glycine C-acetyltransferase: DNFV4_03629, DNFV4_04178.
Glycine <=> L-Threonine. L-Threonine <=> Glycine + Acetaldehyde (R00751, EC 4.1.2.48). Catalysed by threonine aldolase: DNFV4_02578.
L-Threonine <=> L-2-Amino-3-oxobutanoic acid. L-Threonine + NAD+ <=> L-2-Amino-3-oxobutanoic acid + NADH + H+ (R01465, EC 1.1.1.103). Catalysed by threonine 3-dehydrogenase: DNFV4_04177.
Acetate <=> Acetyl adenylate. ATP + Acetate <=> Diphosphate + Acetyl adenylate (R00316, EC 6.2.1.1). Catalysed by acetyl-CoA synthetase: DNFV4_02804, DNFV4_04312.
Acetyl adenylate <=> Acetyl-CoA. Acetyl adenylate + CoA <=> AMP + Acetyl-CoA (R00236, EC 6.2.1.1). Catalysed by acetyl-CoA synthetase: DNFV4_02804, DNFV4_04312.
Acetyl phosphate <=> Acetate. Acetyl phosphate + H2O <=> Acetate + Orthophosphate (R00317, EC 3.6.1.7). Catalysed by acylphosphatase: DNFV4_01598.
L-Cysteate <=> 3-Sulfopyruvate. L-Cysteate + 2-Oxoglutarate <=> 3-Sulfopyruvate + L-Glutamate (R02433, EC 2.6.1.1). Catalysed by aspartate aminotransferase: DNFV4_02917.
Pyruvate <=> D-Alanine. D-Alanine + 2-Oxoglutarate <=> Pyruvate + D-Glutamate (R01148, EC 2.6.1.21). Catalysed by D-alanine transaminase: DNFV4_04124.
D-Alanine <=> D-Alanyl-D-alanine. ATP + 2 D-Alanine <=> ADP + Orthophosphate + D-Alanyl-D-alanine (R01150, EC 6.3.2.4). Catalysed by D-alanine-D-alanine ligase: DNFV4_00744, DNFV4_01033, DNFV4_04224.
Pyruvate <=> D-Alanine. D-Amino acid + Pyruvate <=> 2-Oxo acid + D-Alanine (R01344, EC 2.6.1.21). Catalysed by D-alanine transaminase: DNFV4_04124.
Pyruvate <=> Mercaptopyruvate. Mercaptopyruvate + Thioredoxin <=> Hydrogen sulfide + Pyruvate + Thioredoxin disulfide (R03105, EC 2.8.1.2). Catalysed by thiosulfate/3-mercaptopyruvate sulfurtransferase: DNFV4_03297.
Pyruvate <=> Acetate. Pyruvate + Ubiquinone + H2O <=> Acetate + Ubiquinol + CO2 (R03145, EC 1.2.5.1). Catalysed by pyruvate dehydrogenase (quinone): DNFV4_03219.
3-Sulfinylpyruvate <=> 3-Sulfino-L-alanine. 3-Sulfino-L-alanine + 2-Oxoglutarate <=> 3-Sulfinylpyruvate + L-Glutamate (R02619, EC 2.6.1.1). Catalysed by aspartate aminotransferase: DNFV4_02917.
L-Cysteine + [Enzyme]-cysteine <=> [Enzyme]-S-sulfanylcysteine. [Enzyme]-cysteine + L-Cysteine <=> [Enzyme]-S-sulfanylcysteine + L-Alanine (R07460, EC 2.8.1.7). Catalysed by cysteine desulfurase: DNFV4_03951.
Mercaptopyruvate <=> L-Cysteine. L-Cysteine + 2-Oxoglutarate <=> Mercaptopyruvate + Glutamate (R00896, EC 2.6.1.1). Catalysed by aspartate aminotransferase: DNFV4_02917.
Phosphoenolpyruvate <=> Pyruvate. Nucleoside triphosphate + Pyruvate <=> NDP + Phosphoenolpyruvate (R02320, EC 2.7.1.40). Catalysed by pyruvate kinase: DNFV4_04315, DNFV4_04542.
Oxaloacetate <=> L-Aspartate. L-Aspartate + H2O + Oxygen <=> Oxaloacetate + Ammonia + Hydrogen peroxide (R00357, EC 1.4.3.16). Catalysed by L-aspartate oxidase: DNFV4_03888.
L-Threonine O-3-phosphate <=> D-1-Aminopropan-2-ol O-phosphate. L-Threonine O-3-phosphate <=> D-1-Aminopropan-2-ol O-phosphate + CO2 (R06530, EC 4.1.1.81). Catalysed by threonine-phosphate decarboxylase: DNFV4_04455.
2-Oxoglutarate <=> Succinyl-CoA. 2-Oxoglutarate + CoA + NAD+ <=> Succinyl-CoA + CO2 + NADH + H+ (R08549, EC 1.2.1.105). Catalysed by dihydrolipoyl dehydrogenase: DNFV4_02719, DNFV4_04269.
D-Glutamate <=> D-Glutamine. D-Glutamine + H2O <=> D-Glutamate + Ammonia (R01579, EC 3.5.1.2). Catalysed by phosphoribosylformylglycinamidine synthase subunit PurQ / glutaminase: DNFV4_01739.
trans,trans-Farnesyl diphosphate <=> Squalene. 2 trans,trans-Farnesyl diphosphate + NADPH + H+ <=> Squalene + 2 Diphosphate + NADP+ (R06223, EC 2.5.1.21). Catalysed by farnesyl-diphosphate farnesyltransferase: DNFV4_01587.
2-Hydroxy-6-oxoocta-2,4,7-trienoate <=> 3-Vinylcatechol. 3-Vinylcatechol + Oxygen <=> 2-Hydroxy-6-oxoocta-2,4,7-trienoate (R05404, EC 1.13.11.2). Catalysed by catechol 2,3-dioxygenase: DNFV4_00020.
(S)-3-Hydroxyisobutyrate <=> (S)-Methylmalonate semialdehyde. (S)-3-Hydroxyisobutyrate + NAD+ <=> (S)-Methylmalonate semialdehyde + NADH + H+ (R05066, EC 1.1.1.31). Catalysed by 3-hydroxyisobutyrate dehydrogenase: DNFV4_01438, DNFV4_02337.
2-Methylpropanoyl-CoA <=> [Dihydrolipoyllysine-residue (2-methylpropanoyl)transferase] S-(2-methylpropanoyl)dihydrolipoyllysine. 2-Methylpropanoyl-CoA + Enzyme N6-(dihydrolipoyl)lysine <=> CoA + [Dihydrolipoyllysine-residue (2-methylpropanoyl)transferase] S-(2-methylpropanoyl)dihydrolipoyllysine (R02662, EC 2.3.1.168). Catalysed by 2-oxoisovalerate dehydrogenase E2 component (dihydrolipoyl transacylase): DNFV4_00345.
Phosphatidylcholine <=> Phosphatidate. Phosphatidylcholine + H2O <=> Phosphatidate + Choline (R01310, EC 3.1.4.4). Catalysed by phospholipase D1/2: DNFV4_03240.
D-Phenylalanine <=> Phenylpyruvate. D-Phenylalanine + 2-Oxoglutarate <=> Phenylpyruvate + D-Glutamate (R01582, EC 2.6.1.21). Catalysed by D-alanine transaminase: DNFV4_04124.
Itaconate <=> Itaconyl-CoA. ATP + Itaconate + CoA <=> ADP + Orthophosphate + Itaconyl-CoA (R02404, EC 6.2.1.5). Catalysed by succinyl-CoA synthetase alpha subunit: DNFV4_01119; succinyl-CoA synthetase beta subunit: DNFV4_01117.
D-Fructose 6-phosphate <=> D-Fructose 1,6-bisphosphate. Diphosphate + D-Fructose 6-phosphate <=> Orthophosphate + D-Fructose 1,6-bisphosphate (R00764, EC 2.7.1.90). Catalysed by ATP-dependent phosphofructokinase / diphosphate-dependent phosphofructokinase: DNFV4_02538, DNFV4_04279.
GTP <=> GMP. GTP + H2O <=> GMP + Diphosphate (R00426, EC 3.6.1.9). Catalysed by nucleoside triphosphate diphosphatase: DNFV4_01535.
GTP <=> Guanosine 3'-diphosphate 5'-triphosphate. ATP + GTP <=> AMP + Guanosine 3'-diphosphate 5'-triphosphate (R00429, EC 2.7.6.5). Catalysed by GTP diphosphokinase / guanosine-3',5'-bis(diphosphate) 3'-diphosphatase: DNFV4_03308.
Guanosine 3'-diphosphate 5'-triphosphate <=> Guanosine 3',5'-bis(diphosphate). Guanosine 3'-diphosphate 5'-triphosphate + H2O <=> Guanosine 3',5'-bis(diphosphate) + Orthophosphate (R03409, EC 3.6.1.11, 3.6.1.40). Catalysed by exopolyphosphatase / guanosine-5'-triphosphate,3'-diphosphate pyrophosphatase: DNFV4_01758, DNFV4_02461.
Guanosine 3',5'-bis(diphosphate) <=> GDP. Guanosine 3',5'-bis(diphosphate) + H2O <=> GDP + Diphosphate (R00336, EC 3.1.7.2). Catalysed by GTP diphosphokinase / guanosine-3',5'-bis(diphosphate) 3'-diphosphatase: DNFV4_03308.
GDP <=> GTP. GTP + Pyruvate <=> GDP + Phosphoenolpyruvate (R00430, EC 2.7.1.40). Catalysed by pyruvate kinase: DNFV4_04315, DNFV4_04542.
3',5'-Cyclic GMP <=> GMP. 3',5'-Cyclic GMP + H2O <=> GMP (R01234, EC 3.1.4.17). Catalysed by 3',5'-cyclic-nucleotide phosphodiesterase: DNFV4_03908.
Guanine <=> GMP. GMP + Diphosphate <=> Guanine + 5-Phospho-alpha-D-ribose 1-diphosphate (R01229, EC 2.4.2.8). Catalysed by hypoxanthine phosphoribosyltransferase: DNFV4_02674.
Xanthine <=> Xanthosine 5'-phosphate. Xanthosine 5'-phosphate + Diphosphate <=> Xanthine + 5-Phospho-alpha-D-ribose 1-diphosphate (R02142, EC 2.4.2.8). Catalysed by hypoxanthine phosphoribosyltransferase: DNFV4_02674.
Xanthosine 5'-phosphate <=> Xanthosine. Xanthosine 5'-phosphate + H2O <=> Xanthosine + Orthophosphate (R02719, EC 3.1.3.5). Catalysed by 5'/3'-nucleotidase: DNFV4_04098; 5'-nucleotidase / UDP-sugar diphosphatase: DNFV4_00748.
dGTP <=> dGMP. dGTP + H2O <=> dGMP + Diphosphate (R01855, EC 3.6.1.-). Catalysed by XTP/dITP diphosphohydrolase: DNFV4_02312.
Deoxyguanosine <=> dGMP. dGMP + H2O <=> Deoxyguanosine + Orthophosphate (R01968, EC 3.1.3.5). Catalysed by 5'/3'-nucleotidase: DNFV4_04098; 5'-nucleotidase / UDP-sugar diphosphatase: DNFV4_00748.
Tetrahydrofolate <=> 10-Formyltetrahydrofolate. 10-Formyltetrahydrofolate + H2O <=> Formate + Tetrahydrofolate (R00944, EC 3.5.1.10). Catalysed by formyltetrahydrofolate deformylase: DNFV4_00462.
Tetrahydrofolate <=> Folinic acid. Folinic acid + L-Glutamate <=> Tetrahydrofolate + N-Formyl-L-glutamate (R03189, EC 2.1.2.5). Catalysed by glutamate formiminotransferase / 5-formyltetrahydrofolate cyclo-ligase: DNFV4_04155.
Folinic acid <=> 5,10-Methenyltetrahydrofolate. ATP + Folinic acid + H+ <=> ADP + Orthophosphate + 5,10-Methenyltetrahydrofolate (R02301, EC 6.3.3.2). Catalysed by glutamate formiminotransferase / 5-formyltetrahydrofolate cyclo-ligase: DNFV4_04155; 5-formyltetrahydrofolate cyclo-ligase: DNFV4_03715.
Tetrahydrofolate <=> 10-Formyltetrahydrofolate. L-Methionyl-tRNA + 10-Formyltetrahydrofolate <=> Tetrahydrofolate + N-Formylmethionyl-tRNA (R03940, EC 2.1.2.9). Catalysed by methionyl-tRNA formyltransferase: DNFV4_00611.
Tetrahydrofolate <=> 5,10-Methenyltetrahydrofolate. 5'-Phosphoribosylglycinamide + 5,10-Methenyltetrahydrofolate + H2O <=> 5'-Phosphoribosyl-N-formylglycinamide + Tetrahydrofolate (R04326, EC 2.1.2.2). Catalysed by phosphoribosylglycinamide formyltransferase 1: DNFV4_01542.
Thiosulfate <=> Sulfite. Thiosulfate + Cyanide ion <=> Sulfite + Thiocyanate (R01931, EC 2.8.1.1). Catalysed by thiosulfate/3-mercaptopyruvate sulfurtransferase: DNFV4_03297.
Sulfate <=> Adenylyl sulfate. ADP + Sulfate <=> Orthophosphate + Adenylyl sulfate (R00530, EC 2.7.7.5). Catalysed by sulfate adenylyltransferase (ADP) / ATP adenylyltransferase: DNFV4_03785.
Adenylyl sulfate <=> P1,P4-Bis(5'-adenosyl)tetraphosphate. Adenylyl sulfate + ATP <=> Sulfate + P1,P4-Bis(5'-adenosyl)tetraphosphate (R01618, EC 2.7.7.53). Catalysed by sulfate adenylyltransferase (ADP) / ATP adenylyltransferase: DNFV4_03785.
P1,P4-Bis(5'-adenosyl)tetraphosphate <=> ADP. P1,P4-Bis(5'-adenosyl)tetraphosphate + H2O <=> 2 ADP (R00125, EC 3.6.1.41). Catalysed by bis(5'-nucleosyl)-tetraphosphatase (symmetrical): DNFV4_01092.
Adenosine <=> Adenine. Adenosine + Orthophosphate <=> Adenine + alpha-D-Ribose 1-phosphate (R01561, EC 2.4.2.1). Catalysed by purine-nucleoside/S-methyl-5'-thioadenosine phosphorylase / adenosine deaminase: DNFV4_01037.
AMP <=> Adenine. AMP + Diphosphate <=> Adenine + 5-Phospho-alpha-D-ribose 1-diphosphate (R00190, EC 2.4.2.7). Catalysed by adenine phosphoribosyltransferase: DNFV4_01600.
P1,P4-Bis(5'-adenosyl)tetraphosphate <=> ADP. ADP + ATP <=> Orthophosphate + P1,P4-Bis(5'-adenosyl)tetraphosphate (R00126, EC 2.7.7.53). Catalysed by sulfate adenylyltransferase (ADP) / ATP adenylyltransferase: DNFV4_03785.
ATP <=> AMP. ATP + H2O <=> AMP + Diphosphate (R00087, EC 3.6.1.9). Catalysed by nucleoside triphosphate diphosphatase: DNFV4_01535.
3',5'-Cyclic AMP <=> AMP. 3',5'-Cyclic AMP + H2O <=> AMP (R00191, EC 3.1.4.17). Catalysed by 3',5'-cyclic-nucleotide phosphodiesterase: DNFV4_03908.
dATP <=> dADP. dATP + Pyruvate <=> dADP + Phosphoenolpyruvate (R01138, EC 2.7.1.40). Catalysed by pyruvate kinase: DNFV4_04315, DNFV4_04542.
dADP <=> dAMP. ATP + dAMP <=> ADP + dADP (R01547, EC 2.7.4.3). Catalysed by adenylate kinase: DNFV4_01680.
dAMP <=> Deoxyadenosine. dAMP + H2O <=> Deoxyadenosine + Orthophosphate (R02088, EC 3.1.3.5). Catalysed by 5'/3'-nucleotidase: DNFV4_04098; 5'-nucleotidase / UDP-sugar diphosphatase: DNFV4_00748.
Methanethiol <=> Dimethyl sulfide. S-Adenosyl-L-methionine + Methanethiol <=> S-Adenosyl-L-homocysteine + Dimethyl sulfide (R11546, EC 2.1.1.334). Catalysed by methanethiol S-methyltransferase: DNFV4_00758.
Cob(I)yrinate a,c diamide <=> Adenosyl cobyrinate a,c diamide. Cob(I)yrinate a,c diamide + ATP <=> Adenosyl cobyrinate a,c diamide + Triphosphate (R05220, EC 2.5.1.17). Catalysed by cob(I)alamin adenosyltransferase: DNFV4_02875; cob(I)alamin adenosyltransferase: DNFV4_04461.
1-(5'-Phosphoribosyl)-5-amino-4-imidazolecarboxamide <=> 5-Amino-4-imidazolecarboxyamide. 1-(5'-Phosphoribosyl)-5-amino-4-imidazolecarboxamide + Diphosphate <=> 5-Amino-4-imidazolecarboxyamide + 5-Phospho-alpha-D-ribose 1-diphosphate (R04378, EC 2.4.2.7). Catalysed by adenine phosphoribosyltransferase: DNFV4_01600.
IMP <=> Hypoxanthine. IMP + Diphosphate <=> Hypoxanthine + 5-Phospho-alpha-D-ribose 1-diphosphate (R01132, EC 2.4.2.8). Catalysed by hypoxanthine phosphoribosyltransferase: DNFV4_02674.
Dimethylallyl diphosphate <=> tRNA containing 6-isopentenyladenosine. Dimethylallyl diphosphate + tRNA adenine <=> Diphosphate + tRNA containing 6-isopentenyladenosine (R01122, EC 2.5.1.75). Catalysed by tRNA dimethylallyltransferase: DNFV4_03478.
2-Oxobutanoate <=> Propanoyl-CoA. 2 Oxidized ferredoxin + 2-Oxobutanoate + CoA <=> 2 Reduced ferredoxin + Propanoyl-CoA + CO2 + 2 H+ (R01199, EC 1.2.7.1). Catalysed by pyruvate ferredoxin oxidoreductase alpha subunit: DNFV4_01103, DNFV4_01265; pyruvate ferredoxin oxidoreductase beta subunit: DNFV4_01099, DNFV4_01264; pyruvate ferredoxin oxidoreductase delta subunit: DNFV4_01262; pyruvate ferredoxin oxidoreductase gamma subunit: DNFV4_01100, DNFV4_01263.
(S)-2-Methylbutanoyl-CoA <=> [Dihydrolipoyllysine-residue (2-methylpropanoyl)transferase] S-(2-methylbutanoyl)dihydrolipoyllysine. (S)-2-Methylbutanoyl-CoA + Enzyme N6-(dihydrolipoyl)lysine <=> CoA + [Dihydrolipoyllysine-residue (2-methylpropanoyl)transferase] S-(2-methylbutanoyl)dihydrolipoyllysine (R03174, EC 2.3.1.168). Catalysed by 2-oxoisovalerate dehydrogenase E2 component (dihydrolipoyl transacylase): DNFV4_00345.
D-Fructose 1-phosphate <=> Glycerone phosphate. D-Fructose 1-phosphate <=> Glycerone phosphate + D-Glyceraldehyde (R02568, EC 4.1.2.13). Catalysed by fructose 1,6-bisphosphate aldolase/phosphatase: DNFV4_04280; fructose-bisphosphate aldolase, class I: DNFV4_03078.
beta-D-Glucose <=> beta-D-Glucose 6-phosphate. ATP + beta-D-Glucose <=> ADP + beta-D-Glucose 6-phosphate (R01600, EC 2.7.1.2). Catalysed by glucokinase: DNFV4_00555.
beta-D-Glucose <=> beta-D-Glucose 6-phosphate. Polyphosphate + beta-D-Glucose <=> Polyphosphate + beta-D-Glucose 6-phosphate (R02187, EC 2.7.1.63). Catalysed by polyphosphate glucokinase: DNFV4_00026.
CTP <=> CMP. CTP + H2O <=> CMP + Diphosphate (R00515, EC 3.6.1.9, 3.6.1.-). Catalysed by nucleoside triphosphate diphosphatase: DNFV4_01535; nucleoside triphosphate pyrophosphatase: DNFV4_03903.
CMP <=> Cytidine. CMP + H2O <=> Cytidine + Orthophosphate (R00511, EC 3.1.3.5). Catalysed by 5'/3'-nucleotidase: DNFV4_04098; 5'-nucleotidase / UDP-sugar diphosphatase: DNFV4_00748.
CDP <=> CMP. ATP + CMP <=> ADP + CDP (R00512, EC 2.7.4.25). Catalysed by CMP/dCMP kinase: DNFV4_00642.
dCTP <=> dUTP. dCTP + H2O <=> dUTP + Ammonia (R02325, EC 3.5.4.13). Catalysed by dCTP deaminase: DNFV4_03696.
dUDP <=> dUMP. ATP + dUMP <=> ADP + dUDP (R02098, EC 2.7.4.9). Catalysed by dTMP kinase: DNFV4_02459, DNFV4_02460, DNFV4_03039.
L-Lysine <=> (3S)-3,6-Diaminohexanoate (R00461, EC 5.4.3.2). Catalysed by lysine 2,3-aminomutase: DNFV4_03695.
D-Lysine <=> 6-Amino-2-oxohexanoate. D-Lysine + 2-Oxo acid <=> 6-Amino-2-oxohexanoate + D-Amino acid (R02851, EC 2.6.1.21). Catalysed by D-alanine transaminase: DNFV4_04124.
L-Serine <=> 5,10-Methylenetetrahydromethanopterin. L-Serine + 5,6,7,8-Tetrahydromethanopterin <=> 5,10-Methylenetetrahydromethanopterin + Glycine + H2O (R09099, EC 2.1.2.1). Catalysed by glycine hydroxymethyltransferase: DNFV4_00304.
N-Acetyl-D-glucosamine <=> N-Acetyl-alpha-D-glucosamine 1-phosphate. N-Acetyl-D-glucosamine + ATP <=> N-Acetyl-alpha-D-glucosamine 1-phosphate + ADP (R08968, EC 2.7.1.162, 2.7.1.-). Catalysed by N-acetylmuramate 1-kinase: DNFV4_03559.
Chitobiose <=> N-Acetyl-D-glucosamine. Chitobiose + H2O <=> 2 N-Acetyl-D-glucosamine (R00022, EC 3.2.1.52). Catalysed by beta-N-acetylhexosaminidase: DNFV4_00416.
Uroporphyrinogen I <=> Coproporphyrinogen I. Uroporphyrinogen I <=> Coproporphyrinogen I + 4 CO2 (R04972, EC 4.1.1.37). Catalysed by uroporphyrinogen decarboxylase: DNFV4_01530.
Hydroxyproline <=> L-1-Pyrroline-3-hydroxy-5-carboxylate. Hydroxyproline + NAD+ <=> L-1-Pyrroline-3-hydroxy-5-carboxylate + NADH + H+ (R03291, EC 1.5.1.2). Catalysed by pyrroline-5-carboxylate reductase: DNFV4_01039, DNFV4_02815.
Hydroxyproline <=> L-1-Pyrroline-3-hydroxy-5-carboxylate. Hydroxyproline + NADP+ <=> L-1-Pyrroline-3-hydroxy-5-carboxylate + NADPH + H+ (R03293, EC 1.5.1.2). Catalysed by pyrroline-5-carboxylate reductase: DNFV4_01039, DNFV4_02815.
alpha-D-Ribose 1-phosphate <=> D-Ribose 5-phosphate (R01057, EC 5.4.2.2, 5.4.2.7). Catalysed by phosphoglucomutase: DNFV4_04003; phosphopentomutase: DNFV4_02190; phosphomannomutase / phosphoglucomutase: DNFV4_03082.
UMP <=> UTP. UTP + H2O <=> UMP + Diphosphate (R00662, EC 3.6.1.9, 3.6.1.-). Catalysed by nucleoside triphosphate diphosphatase: DNFV4_01535; nucleoside triphosphate pyrophosphatase: DNFV4_03903.
UMP <=> Uridine. UMP + H2O <=> Uridine + Orthophosphate (R00963, EC 3.1.3.5). Catalysed by 5'/3'-nucleotidase: DNFV4_04098; 5'-nucleotidase / UDP-sugar diphosphatase: DNFV4_00748.
UMP <=> Uracil. UMP + Diphosphate <=> Uracil + 5-Phospho-alpha-D-ribose 1-diphosphate (R00966, EC 2.4.2.9). Catalysed by pyrimidine operon attenuation protein / uracil phosphoribosyltransferase: DNFV4_02946.
Thiamin diphosphate <=> Thiamin monophosphate. Thiamin diphosphate + H2O <=> Thiamin monophosphate + Orthophosphate (R00615, EC 3.6.1.15). Catalysed by nucleoside-triphosphatase: DNFV4_01819.
Thiamin diphosphate <=> Thiamin triphosphate. Thiamin diphosphate + ADP <=> Thiamin triphosphate + AMP (R11319, EC 2.7.4.3). Catalysed by adenylate kinase: DNFV4_01680.
Inositol 1-phosphate <=> myo-Inositol. Inositol 1-phosphate + H2O <=> myo-Inositol + Orthophosphate (R01185, EC 3.1.3.25). Catalysed by myo-inositol-1(or 4)-monophosphatase: DNFV4_00239, DNFV4_04615.
myo-Inositol <=> 2,4,6/3,5-Pentahydroxycyclohexanone. myo-Inositol + NAD+ <=> 2,4,6/3,5-Pentahydroxycyclohexanone + NADH + H+ (R01183, EC 1.1.1.18). Catalysed by myo-inositol 2-dehydrogenase / D-chiro-inositol 1-dehydrogenase: DNFV4_04429.
Menaquinone <=> Menaquinol. Menaquinone + H+ + NADH <=> Menaquinol + NAD+ (R02964, EC 1.6.5.2). Catalysed by NAD(P)H dehydrogenase (quinone): DNFV4_03305.
2-Polyprenyl-6-methoxy-1,4-benzoquinone <=> 2-Polyprenyl-3-methyl-6-methoxy-1,4-benzoquinone. 2-Polyprenyl-6-methoxy-1,4-benzoquinone + S-Adenosyl-L-methionine <=> 2-Polyprenyl-3-methyl-6-methoxy-1,4-benzoquinone + S-Adenosyl-L-homocysteine (R08774). Catalysed by demethylmenaquinone methyltransferase / 2-methoxy-6-polyprenyl-1,4-benzoquinol methylase: DNFV4_00874, DNFV4_04438.
Links Ubiquinol and Ubiquinone. 2 Ubiquinol + Oxygen + 4 H+ <=> 2 Ubiquinone + 2 H2O + 4 H+ (R11325, EC 7.1.1.7). Catalysed by cytochrome bd ubiquinol oxidase subunit I: DNFV4_01163, DNFV4_01467, DNFV4_03268, DNFV4_03343; cytochrome bd ubiquinol oxidase subunit II: DNFV4_01468, DNFV4_03269.
L-Aspartate 4-semialdehyde <=> L-Homocysteine. Hydrogen sulfide + L-Aspartate 4-semialdehyde + 2 Reduced ferredoxin + 2 H+ <=> L-Homocysteine + H2O + 2 Oxidized ferredoxin (R12505, EC 2.8.1.16). Catalysed by L-aspartate semialdehyde sulfurtransferase ferredoxin: DNFV4_02269.
meso-2,6-Diaminoheptanedioate <=> UDP-N-acetylmuramoyl-L-alanyl-gamma-D-glutamyl-meso-2,6-diaminopimelate. ATP + UDP-N-acetylmuramoyl-L-alanyl-D-glutamate + meso-2,6-Diaminoheptanedioate <=> ADP + Orthophosphate + UDP-N-acetylmuramoyl-L-alanyl-gamma-D-glutamyl-meso-2,6-diaminopimelate (R02788, EC 6.3.2.13). Catalysed by UDP-N-acetylmuramoyl-L-alanyl-D-glutamate--2,6-diaminopimelate ligase: DNFV4_01025.
UDP-N-acetylmuramoyl-L-alanyl-gamma-D-glutamyl-meso-2,6-diaminopimelate <=> UDP-N-acetylmuramoyl-L-alanyl-D-glutamyl-6-carboxy-L-lysyl-D-alanyl-D-alanine. ATP + UDP-N-acetylmuramoyl-L-alanyl-gamma-D-glutamyl-meso-2,6-diaminopimelate + D-Alanyl-D-alanine <=> ADP + Orthophosphate + UDP-N-acetylmuramoyl-L-alanyl-D-glutamyl-6-carboxy-L-lysyl-D-alanyl-D-alanine (R04617, EC 6.3.2.10). Catalysed by UDP-N-acetylmuramoyl-tripeptide--D-alanyl-D-alanine ligase: DNFV4_01026.
UDP-N-acetylmuramoyl-L-alanyl-D-glutamyl-6-carboxy-L-lysyl-D-alanyl-D-alanine <=> Undecaprenyl-diphospho-N-acetylmuramoyl-L-alanyl-D-glutamyl-meso-2,6-diaminopimeloyl-D-alanyl-D-alanine. UDP-N-acetylmuramoyl-L-alanyl-D-glutamyl-6-carboxy-L-lysyl-D-alanyl-D-alanine + di-trans,poly-cis-Undecaprenyl phosphate <=> UMP + Undecaprenyl-diphospho-N-acetylmuramoyl-L-alanyl-D-glutamyl-meso-2,6-diaminopimeloyl-D-alanyl-D-alanine (R05630, EC 2.7.8.13). Catalysed by phospho-N-acetylmuramoyl-pentapeptide-transferase: DNFV4_01027.
Undecaprenyl-diphospho-N-acetylmuramoyl-L-alanyl-D-glutamyl-meso-2,6-diaminopimeloyl-D-alanyl-D-alanine <=> Undecaprenyl-diphospho-N-acetylmuramoyl-(N-acetylglucosamine)-L-alanyl-D-glutamyl-meso-2,6-diaminopimeloyl-D-alanyl-D-alanine. Undecaprenyl-diphospho-N-acetylmuramoyl-L-alanyl-D-glutamyl-meso-2,6-diaminopimeloyl-D-alanyl-D-alanine + UDP-N-acetyl-alpha-D-glucosamine <=> Undecaprenyl-diphospho-N-acetylmuramoyl-(N-acetylglucosamine)-L-alanyl-D-glutamyl-meso-2,6-diaminopimeloyl-D-alanyl-D-alanine + UDP (R05032, EC 2.4.1.227). Catalysed by UDP-N-acetylglucosamine--N-acetylmuramyl-(pentapeptide) pyrophosphoryl-undecaprenol N-acetylglucosamine transferase: DNFV4_01030.
UDP-glucose <=> D-Glucose 1-phosphate. UDP-glucose + H2O <=> UMP + D-Glucose 1-phosphate (R00287, EC 3.6.1.9). Catalysed by nucleoside triphosphate diphosphatase: DNFV4_01535.
Sucrose <=> D-Glucose + D-Fructose. Sucrose + H2O <=> D-Fructose + D-Glucose (R00801, EC 3.2.1.20). Catalysed by alpha-glucosidase: DNFV4_01811, DNFV4_03243.
D-Glucose + ADP-glucose <=> alpha,alpha-Trehalose. ADP-glucose + D-Glucose <=> alpha,alpha-Trehalose + ADP (R08946, EC 2.4.1.245). Catalysed by trehalose synthase: DNFV4_04211.
UDP-glucose <=> alpha,alpha'-Trehalose 6-phosphate. UDP-glucose + alpha-D-Glucose 6-phosphate <=> UDP + alpha,alpha'-Trehalose 6-phosphate (R02737, EC 2.4.1.15). Catalysed by trehalose 6-phosphate synthase: DNFV4_00216.
alpha,alpha'-Trehalose 6-phosphate <=> alpha,alpha-Trehalose. alpha,alpha'-Trehalose 6-phosphate + H2O <=> alpha,alpha-Trehalose + Orthophosphate (R02778, EC 3.1.3.12). Catalysed by trehalose 6-phosphate phosphatase: DNFV4_00217.
UDP-glucose <=> alpha,alpha-Trehalose. UDP-glucose + D-Glucose <=> alpha,alpha-Trehalose + UDP (R11306, EC 2.4.1.245). Catalysed by trehalose synthase: DNFV4_04211.
L-Formylkynurenine <=> Formylanthranilate. L-Formylkynurenine + H2O <=> Formylanthranilate + L-Alanine (R03936, EC 3.7.1.3). Catalysed by kynureninase: DNFV4_00361.
Formylanthranilate <=> Anthranilate. Formylanthranilate + H2O <=> Formate + Anthranilate (R00988, EC 3.5.1.9). Catalysed by arylformamidase: DNFV4_01904.
Anthranilate <=> L-Kynurenine. L-Kynurenine + H2O <=> Anthranilate + L-Alanine (R00987, EC 3.7.1.3). Catalysed by kynureninase: DNFV4_00361.
Nicotinate D-ribonucleotide <=> Nicotinate. Nicotinate D-ribonucleotide + Diphosphate + ADP + Orthophosphate <=> Nicotinate + 5-Phospho-alpha-D-ribose 1-diphosphate + ATP + H2O + H+ (R01724, EC 6.3.4.21). Catalysed by nicotinate phosphoribosyltransferase: DNFV4_04301.
